One subsystem of AGORA2 Streptococcus pneumoniae SPN034156, a genome-scale metabolic model of Streptococcus pneumoniae SPN034156, version 2.01: 3 reactions.

reaction | equation | compartment | EC | gene rule | PMID
beta-glucuronidase, hyaluronan degradation | H2O + hyaluronan -> D-glucuronate + hyaluronan degradation product 1 | extracellular space | 3.2.1.31 | - | -
beta-N-acetylhexosaminidase, hyaluronan degradation | H2O + hyaluronan degradation product 1 -> N-acetyl-D-glucosamine + hyaluronan biosynthesis, precursor 1 | extracellular space | 3.2.1.52 | - | -
beta-glucuronidase, hyaluronan degradation | 2 H2O + hyaluronan biosynthesis, precursor 1 -> N-acetyl-D-glucosamine + D-glucuronate | extracellular space | 3.2.1.31 | - | -

Subsystem: Hyaluronan metabolism